blankName (saracardoso/Metabolic_Models): Nucleotide metabolism
Organism: Homo sapiens
118 reactions and 159 genes.

1. MAR03965, EC 3.6.1.23
   dUDP + H2O => dUMP + H+ + Pi  (cytosol)
   Genes: DUT
   Rhea 64973, 64972; MetaNetX MNXR101932

2. MAR03968, EC 2.7.4.9
   ADP + dUDP <=> ATP + dUMP  (cytosol)
   Genes: DTYMK
   Rhea 30658, 30655; KEGG R02098; MetaNetX MNXR105160

3. MAR03966, EC 3.6.1.19
   ATP + H2O => AMP + H+ + PPi  (mitochondria)
   Genes: ITPA
   Rhea 14246, 14245; KEGG R00087

4. MAR03967, EC 2.7.4.14
   CDP + GDP <=> CMP + GTP  (cytosol)
   Genes: CMPK1
   MetaNetX MNXR97056

5. MAR03999, EC 3.6.1.5
   ADP + H2O => AMP + H+ + Pi  (extracellular)
   Genes: ENTPD1 or ENTPD3 or ENTPD8
   Evidence: PMID 11278936
   Rhea 61437, 61436; KEGG R00122; MetaNetX MNXR96129 Closed in the default model.

6. MAR04024, EC 2.7.4.14, 2.7.4.25
   ADP + CDP <=> ATP + CMP  (cytosol)
   Genes: CMPK1
   Evidence: PMID 10462544, 11912132, 132087, 7581800, 8867780
   Rhea 11603, 11600; KEGG R00512; MetaNetX MNXR97047

7. MAR04026, EC 2.7.4.14
   ADP + CDP <=> ATP + CMP  (mitochondria)
   Genes: CMPK2
   Evidence: PMID 10462544, 11912132, 132087, 7581800, 8867780
   Rhea 11603, 11600; KEGG R00512; MetaNetX MNXR97047

8. MAR04054, EC 2.7.1.21
   ATP + thymidine => ADP + dTMP + H+  (cytosol)
   Genes: TK1
   Evidence: PMID 1063125, 14519855, 3457791
   Rhea 19130, 19129; KEGG R01567; MetaNetX MNXR104885

9. MAR04061, EC 3.6.1.39, 3.6.1.5
   H2O + UTP => H+ + Pi + UDP  (extracellular)
   Genes: ENTPD1 or ENTPD3 or ENTPD8
   Evidence: PMID 15652174, 16752921, 17095758
   Rhea 64901, 64900; KEGG R00159; MetaNetX MNXR101933

10. MAR04083
   adenosine + ATP => ADP + AMP + H+  (mitochondria)
   Genes: ADK or DCK
   Rhea 20825, 20824; KEGG R00185; MetaNetX MNXR95456

11. MAR04136, EC 3.6.5.1, 3.6.5.2, 3.6.5.3, 3.6.5.4, 3.6.5.5, 3.6.5.6
   GTP + H2O => GDP + H+ + Pi  (extracellular)
   Genes: ENTPD2 or DNM2 or DNM1L or EEF1A2 or DNM1 or ENTPD1 or EFL1 or EEF1A1 or GFM2 or EEF2 or ENTPD3 or GFM1 or CANT1 or TUFM or ENTPD5 or ENTPD8 or ENTPD4 or ENTPD6 or DNM3
   Evidence: PMID 15652174, 16752921, 17095758
   Rhea 19670, 19669; KEGG R00335; MetaNetX MNXR102043

12. MAR04180, EC 2.7.1.48
   ATP + cytidine => ADP + CMP + H+  (cytosol)
   Genes: UCK1 or UCK2 or UCKL1
   Evidence: PMID 132087, 64250
   Rhea 24675, 24674; KEGG R00513; MetaNetX MNXR97041

13. MAR04185, EC 2.7.7.4
   ATP + H+ + sulfate => adenylyl sulfate + PPi  (cytosol)
   Genes: PAPSS1 or PAPSS2
   Evidence: PMID 10679223
   KEGG R00529; MetaNetX MNXR104240 Closed in the default model.

14. MAR04186, EC 2.7.1.25
   adenylyl sulfate + ATP => ADP + H+ + PAPS  (cytosol)
   Genes: PAPSS1 or PAPSS2
   Evidence: PMID 10679223, 11931637
   KEGG R00509; MetaNetX MNXR95159

15. MAR04342, EC 3.6.1.5, 3.6.1.6
   H2O + IDP => H+ + IMP + Pi  (extracellular)
   Genes: ENTPD2 or ENTPD1 or ENTPD3 or CANT1 or ENTPD5 or ENTPD8 or ENTPD4 or ENTPD6
   Evidence: PMID 15652174, 16752921, 17095758
   Rhea 35208, 35207; KEGG R00961; MetaNetX MNXR100807 Closed in the default model.

16. MAR04344, EC 1.3.1.1
   5,6-Dihydrouracil + NAD+ <=> H+ + NADH + uracil  (cytosol)
   Evidence: PMID 1260500
   Rhea 20192, 20189; KEGG R00977; MetaNetX MNXR97816

17. MAR04680, EC 2.4.2.3
   2-deoxy-D-ribose-1-phosphate + uracil <=> deoxyuridine + Pi  (cytosol)
   Genes: UPP2 or UPP1
   Evidence: PMID 14038100, 14156740, 6198074, 7838140
   KEGG R02484; MetaNetX MNXR97818

18. MAR04641, EC 2.7.1.21
   ATP + deoxyuridine => ADP + dUMP + H+  (cytosol)
   Genes: TK1
   Evidence: PMID 1063125, 16630572, 3457791
   KEGG R02099; MetaNetX MNXR97817

19. MAR04483, EC 2.7.1.21
   ATP + thymidine => ADP + dTMP + H+  (mitochondria)
   Genes: TK2
   Evidence: PMID 1063125, 14519855, 3457791
   Rhea 19130, 19129; KEGG R01567; MetaNetX MNXR104885

20. MAR04516, EC 3.6.1.12
   dCDP + H2O => dCMP + H+ + Pi  (cytosol)
   Genes: DCTPP1
   Evidence: PMID 6121703
   Rhea 64953, 64952; KEGG R01667; MetaNetX MNXR101930

21. MAR04507, EC 3.5.4.12
   dCMP + H2O => dUMP + NH3  (cytosol)
   Genes: DCTD
   Evidence: PMID 8448179
   Rhea 22925, 22924; KEGG R01663; MetaNetX MNXR97185

22. MAR08450, EC 2.7.4.14
   dCDP + dGDP <=> dCMP + dGTP  (cytosol)
   Genes: CMPK1
   MetaNetX MNXR97049

23. MAR08452, EC 2.7.4.14
   2 dCDP <=> dCMP + dCTP  (cytosol)
   Genes: CMPK1
   MetaNetX MNXR97050

24. MAR08454, EC 2.7.4.14
   dADP + dCDP <=> dATP + dCMP  (cytosol)
   Genes: CMPK1
   MetaNetX MNXR97051

25. MAR07160, EC 2.7.7.7
   0.3 dATP + 0.2 dCTP + 0.2 dGTP + 0.3 dTTP => DNA + PPi  (cytosol)
   Genes: (POLE4 and POLE3) or (POLD1 and POLD3 and POLD2 and POLD4) or (POLA2 and POLA1) or (POLA2 and POLD1 and POLD3 and POLE2 and POLA1 and POLD2 and POLE4 and POLE3 and POLD4 and POLE) or REV3L or POLQ or POLB or POLI or RFC5 or TENT4A or POLK or POLM or POLN or MYBBP1A or POLG or POLL or POLH or POLG2
   KEGG R00379

26. MAR07163, EC 3.1.11.2
   DNA + H2O => 0.3 dAMP + 0.2 dCMP + 0.2 dGMP + 0.3 dTMP + H+  (cytosol)
   Genes: (RAD1 and RAD9A) or ATRIP or TREX2 or TREX1

27. MAR07802, EC 2.7.4.3
   2 dADP <=> dAMP + dATP  (cytosol)
   Genes: AK5
   MetaNetX MNXR95454

28. MAR07869, EC 2.7.4.14
   dADP + UDP <=> dATP + UMP  (cytosol)
   Genes: CMPK1
   MetaNetX MNXR105122

29. MAR08469, EC 2.7.4.14
   CDP + dADP <=> CMP + dATP  (cytosol)
   Genes: CMPK1
   MetaNetX MNXR97059

30. MAR07863, EC 2.7.4.14
   CDP + UDP <=> CTP + UMP  (cytosol)
   Genes: CMPK1
   MetaNetX MNXR105119

31. MAR07161, EC 2.7.7.6, 2.7.7.19, 2.7.7.52
   0.18 ATP + 0.3 CTP + 0.34 GTP + 0.18 UTP => PPi + RNA  (cytosol)
   Genes: (POLR3G or POLR3GL) and (PAPOLA or PAPOLG or TENT2 or PAPOLB) and (TUT7 or TUT4 or TUT1) and POLR2J and POLR3B and POLR2B and POLR3E and POLR1H and POLR1A and POLR2E and POLRMT and POLR2F and POLR3H and POLR2C and POLR2I and MTPAP and POLR1B and POLR3F and POLR1E and POLR2D and POLR2K and POLR3A and POLR3K and POLR2H and POLR2G and POLR3D and POLR1C and POLR2L and POLR2A and POLR3C and POLR1D
   KEGG R00444 Closed in the default model.

32. MAR07164, EC 3.1.11.2
   H2O + RNA => 0.18 AMP + 0.3 CMP + 0.34 GMP + H+ + 0.18 UMP  (cytosol)
   Genes: (RAD1 and RAD9A) or ATRIP or TREX2 or TREX1

33. MAR07865, EC 2.7.4.14
   2 UDP <=> UMP + UTP  (cytosol)
   Genes: CMPK1
   MetaNetX MNXR105120

34. MAR07867, EC 2.7.4.14
   GDP + UDP <=> GTP + UMP  (cytosol)
   Genes: CMPK1
   MetaNetX MNXR105121

35. MAR07871, EC 2.7.4.14
   dCDP + UDP <=> dCTP + UMP  (cytosol)
   Genes: CMPK1
   MetaNetX MNXR105123

36. MAR08471, EC 2.7.4.14
   CDP + dCDP <=> CMP + dCTP  (cytosol)
   Genes: CMPK1
   MetaNetX MNXR97060

37. MAR07873, EC 2.7.4.14
   dGDP + UDP <=> dGTP + UMP  (cytosol)
   Genes: CMPK1
   MetaNetX MNXR105124

38. MAR08448, EC 2.7.4.14
   CDP + dGDP <=> CMP + dGTP  (cytosol)
   Genes: CMPK1
   MetaNetX MNXR97048

39. MAR08456, EC 2.7.4.14
   dCDP + UDP <=> dCMP + UTP  (cytosol)
   Genes: CMPK1
   MetaNetX MNXR97052

40. MAR08463, EC 2.7.4.14
   CDP + dCDP <=> CTP + dCMP  (cytosol)
   Genes: CMPK1
   MetaNetX MNXR97056

41. MAR08465, EC 2.7.4.14
   2 CDP <=> CMP + CTP  (cytosol)
   Genes: CMPK1
   MetaNetX MNXR96876

42. MAR08467, EC 2.7.4.14
   CDP + UDP <=> CMP + UTP  (cytosol)
   Genes: CMPK1
   MetaNetX MNXR97058

43. MAR04601, EC 2.7.1.113
   ATP + deoxyguanosine => ADP + dGMP + H+  (mitochondria)
   Genes: DGUOK
   Evidence: PMID 15748706
   KEGG R01967; MetaNetX MNXR97323

44. MAR04633, EC 2.7.1.76
   ATP + deoxyadenosine => ADP + dAMP + H+  (cytosol)
   Genes: ADA
   Evidence: PMID 11812127, 202960
   KEGG R02089; MetaNetX MNXR97079

45. MAR04806, EC 2.1.2.2
   10-formyl-THF + GAR => H+ + N-formyl-GAR + THF  (cytosol)
   Genes: GART
   Evidence: PMID 11381136, 4084560, 9265631
   KEGG R04325; MetaNetX MNXR99623

46. MAR05394, EC 3.5.4.15
   guanosine + H2O => NH3 + xanthosine  (cytosol)
   Evidence: PMID 10348987, 14725335
   KEGG R02145; MetaNetX MNXR105466 Closed in the default model.

47. MAR07162, EC 2.7.7.8
   0.18 ADP + 0.3 CDP + 0.34 GDP + 0.18 UDP => Pi + RNA  (cytosol)
   Genes: (POLR3G or POLR3GL) and (PAPOLA or PAPOLG or TENT2 or PAPOLB) and (TUT7 or TUT4 or TUT1) and POLR2J and POLR3B and POLR2B and POLR3E and POLR1H and POLR1A and POLR2E and POLRMT and POLR2F and POLR3H and POLR2C and POLR2I and MTPAP and POLR1B and POLR3F and POLR1E and POLR2D and POLR2K and POLR3A and POLR3K and POLR2H and POLR2G and POLR3D and POLR1C and POLR2L and POLR2A and POLR3C and POLR1D

48. MAR07713, EC 3.1.3.5
   AMP + H2O => adenosine + Pi  (lysosome)
   Genes: NT5C2 or NT5C1A or NT5C3A or NT5C or NT5E or NT5C3B or NT5C1B or NT5M or NT5C1B-RDH14
   Rhea 29376, 29375; KEGG R00183; MetaNetX MNXR102037

49. MAR07716, EC 3.1.3.5
   H2O + UMP => Pi + uridine  (lysosome)
   Genes: NT5C2 or NT5C1A or NT5C3A or NT5C or NT5E or NT5C3B or NT5C1B or NT5M or NT5C1B-RDH14
   Rhea 29360, 29359; KEGG R00963; MetaNetX MNXR102032

50. MAR07721, EC 3.1.3.5
   CMP + H2O => cytidine + Pi  (lysosome)
   Genes: NT5C2 or NT5C1A or NT5C3A or NT5C or NT5E or NT5C3B or NT5C1B or NT5M or NT5C1B-RDH14
   Rhea 29368, 29367; KEGG R00511; MetaNetX MNXR102034

51. MAR07725, EC 3.1.3.-
   dTMP + H2O => Pi + thymidine  (lysosome)
   Genes: NT5C2 or NT5C1A or NT5C3A or NT5C or NT5E or NT5C3B or NT5C1B or NT5M or NT5C1B-RDH14
   Rhea 11081, 11080; KEGG R01569; MetaNetX MNXR102035

52. MAR07728, EC 3.1.3.5
   GMP + H2O => guanosine + Pi  (lysosome)
   Genes: NT5C2 or NT5C1A or NT5C3A or NT5C or NT5E or NT5C3B or NT5C1B or NT5M or NT5C1B-RDH14
   Rhea 27715, 27714; KEGG R01227; MetaNetX MNXR100381

53. MAR07800, EC 2.7.4.3
   ADP + GDP => AMP + GTP  (cytosol)
   Genes: AK5
   Rhea 29866, 29863; MetaNetX MNXR95452 Closed in the default model.

54. MAR07801, EC 2.7.4.10
   ADP + GDP <=> AMP + GTP  (mitochondria)
   Genes: AK3
   Rhea 29866, 29863; MetaNetX MNXR95452

55. MAR07866, EC 2.7.4.14
   2 UDP <=> UMP + UTP  (nucleus)
   Genes: CMPK1
   MetaNetX MNXR105120

56. MAR07864, EC 2.7.4.14
   CDP + UDP <=> CTP + UMP  (nucleus)
   Genes: CMPK1
   MetaNetX MNXR105119

57. MAR07885, EC 2.7.4.6
   ADP + CTP <=> ATP + CDP  (nucleus)
   Genes: NME1-NME2 or NME1 or NME2
   Rhea 25240, 25237; KEGG R00570; MetaNetX MNXR101936

58. MAR08449, EC 2.7.4.14
   CDP + dGDP <=> CMP + dGTP  (nucleus)
   Genes: CMPK1
   MetaNetX MNXR97049

59. MAR07874, EC 2.7.4.14
   dGDP + UDP <=> dGTP + UMP  (nucleus)
   Genes: CMPK1
   MetaNetX MNXR105124

60. MAR07888, EC 2.7.4.6
   ADP + dGTP <=> ATP + dGDP  (nucleus)
   Genes: NME1-NME2 or NME1 or NME2
   Rhea 27693, 27690; KEGG R01857; MetaNetX MNXR96118

61. MAR08451, EC 2.7.4.14
   dCDP + dGDP <=> dCMP + dGTP  (nucleus)
   Genes: CMPK1
   MetaNetX MNXR97050

62. MAR08453, EC 2.7.4.14
   2 dCDP <=> dCMP + dCTP  (nucleus)
   Genes: CMPK1
   MetaNetX MNXR97051

63. MAR08455, EC 2.7.4.14
   dADP + dCDP <=> dATP + dCMP  (nucleus)
   Genes: CMPK1
   MetaNetX MNXR97052

64. MAR07870, EC 2.7.4.14
   dADP + UDP <=> dATP + UMP  (nucleus)
   Genes: CMPK1
   MetaNetX MNXR105122

65. MAR07892, EC 2.7.4.6
   ADP + dATP <=> ATP + dADP  (nucleus)
   Genes: NME1-NME2 or NME1 or NME2
   Rhea 27677, 27674; KEGG R01137; MetaNetX MNXR101940

66. MAR08470, EC 2.7.4.14
   CDP + dADP <=> CMP + dATP  (nucleus)
   Genes: CMPK1
   MetaNetX MNXR97060

67. MAR07868, EC 2.7.4.14
   GDP + UDP <=> GTP + UMP  (nucleus)
   Genes: CMPK1
   MetaNetX MNXR105121

68. MAR07872, EC 2.7.4.14
   dCDP + UDP <=> dCTP + UMP  (nucleus)
   Genes: CMPK1
   MetaNetX MNXR105123

69. MAR07891, EC 2.7.4.6
   ADP + dCTP <=> ATP + dCDP  (nucleus)
   Genes: NME1-NME2 or NME1 or NME2
   Rhea 27681, 27678; KEGG R02326; MetaNetX MNXR101939

70. MAR08457, EC 2.7.4.14
   dCDP + UDP <=> dCMP + UTP  (nucleus)
   Genes: CMPK1
   MetaNetX MNXR97047

71. MAR08459, EC 2.7.4.14
   ADP + dCDP <=> ATP + dCMP  (nucleus)
   Genes: CMPK1
   Rhea 25097, 25094; KEGG R01665; MetaNetX MNXR97056

72. MAR08460, EC 2.7.4.14
   CDP + dCDP <=> CTP + dCMP  (nucleus)
   Genes: CMPK1
   MetaNetX MNXR97057

73. MAR08466, EC 2.7.4.14
   2 CDP <=> CMP + CTP  (nucleus)
   Genes: CMPK1
   MetaNetX MNXR97058

74. MAR08462, EC 2.7.4.14
   dCDP + GDP <=> dCMP + GTP  (nucleus)
   Genes: CMPK1
   MetaNetX MNXR97054

75. MAR08478, EC 2.7.1.74
   ADP + dCMP + H+ <=> ATP + deoxycytidine  (nucleus)
   Genes: DCK
   KEGG R01666; MetaNetX MNXR97184

76. MAR08479, EC 2.7.1.74
   dCMP + H+ + UDP <=> deoxycytidine + UTP  (nucleus)
   Genes: DCK
   MetaNetX MNXR97185

77. MAR08480, EC 3.5.4.5
   deoxycytidine + H2O => deoxyuridine + NH3  (nucleus)
   Genes: AICDA
   KEGG R02485; MetaNetX MNXR97208 Closed in the default model.

78. MAR07884, EC 2.7.4.6
   ADP + UTP <=> ATP + UDP  (nucleus)
   Genes: NME1-NME2 or NME1 or NME2
   Rhea 25101, 25098; KEGG R00156; MetaNetX MNXR101935

79. MAR08468, EC 2.7.4.14
   CDP + UDP <=> CMP + UTP  (nucleus)
   Genes: CMPK1
   MetaNetX MNXR97059

80. MAR08472, EC 2.7.4.14
   CDP + dCDP <=> CMP + dCTP  (nucleus)
   Genes: CMPK1

81. MAR07876, EC 2.7.4.14
   ADP + UDP <=> ATP + UMP  (nucleus)
   Genes: CMPK1
   Rhea 24403, 24400; KEGG R00158; MetaNetX MNXR105118

82. MAR08458, EC 2.7.4.14
   ADP + CDP <=> ATP + CMP  (nucleus)
   Genes: CMPK1
   Rhea 11603, 11600; KEGG R00512; MetaNetX MNXR97053

83. MAR08464, EC 2.7.4.14
   CDP + GDP <=> CMP + GTP  (nucleus)
   Genes: CMPK1
   MetaNetX MNXR96876

84. MAR07875, EC 2.7.4.14
   ADP + UDP <=> ATP + UMP  (mitochondria)
   Genes: CMPK2
   Rhea 24403, 24400; KEGG R00158; MetaNetX MNXR105118

85. MAR07717
   H2O + UMP => Pi + uridine  (mitochondria)
   Genes: NT5C2 or NT5C1A or NT5C3A or NT5C or NT5E or NT5C3B or NT5C1B or NT5M or NT5C1B-RDH14
   Rhea 29360, 29359; KEGG R00963; MetaNetX MNXR102032

86. MAR07878, EC 2.7.4.6
   ADP + dITP <=> ATP + dIDP  (cytosol)
   Genes: NME1-NME2 or NME3 or NME4 or NME5 or NME7 or NME6 or NME1 or NME2
   Rhea 30942, 30939; KEGG R03530; MetaNetX MNXR101934

87. MAR07879, EC 3.6.1.19
   dITP + H2O => dIMP + H+ + PPi  (cytosol)
   Genes: ITPA
   Rhea 28343, 28342; MetaNetX MNXR102050

88. MAR07880, EC 3.1.3.-
   dIMP + H2O => deoxyinosine + Pi  (cytosol)
   Genes: NT5C
   MetaNetX MNXR102031

89. MAR07881, EC 2.7.4.6
   ADP + dITP <=> ATP + dIDP  (nucleus)
   Genes: NME1-NME2 or NME1 or NME2
   Rhea 30942, 30939; KEGG R03530; MetaNetX MNXR101934

90. MAR07882, EC 2.7.4.6
   ADP + GTP <=> ATP + GDP  (nucleus)
   Genes: NME1-NME2 or NME1 or NME2
   Rhea 27689, 27686; KEGG R00330; MetaNetX MNXR96119

91. MAR07883, EC 2.7.4.6
   ADP + UTP <=> ATP + UDP  (mitochondria)
   Genes: NME1-NME2 or NME3 or NME4 or NME5 or NME7 or AK9 or NME6 or NME1 or NME2
   Rhea 25101, 25098; KEGG R00156; MetaNetX MNXR101935

92. MAR07886, EC 2.7.4.6
   ADP + dTTP <=> ATP + dTDP  (mitochondria)
   Genes: NME1-NME2 or NME3 or NME4 or NME5 or NME7 or AK9 or NME6 or NME1 or NME2
   Rhea 27685, 27682; KEGG R02093; MetaNetX MNXR101937

93. MAR07887, EC 2.7.4.6
   ADP + dTTP <=> ATP + dTDP  (nucleus)
   Genes: NME1-NME2 or NME1 or NME2
   Rhea 27685, 27682; KEGG R02093; MetaNetX MNXR101937

94. MAR07889, EC 2.7.4.6
   ADP + dUTP <=> ATP + dUDP  (nucleus)
   Genes: NME1-NME2 or NME1 or NME2
   Rhea 28585, 28582; KEGG R02331; MetaNetX MNXR101938

95. MAR07890, EC 2.7.4.6
   ADP + dCTP <=> ATP + dCDP  (mitochondria)
   Genes: NME1-NME2 or NME3 or NME4 or NME5 or NME7 or AK9 or NME6 or NME1 or NME2
   Rhea 27681, 27678; KEGG R02326; MetaNetX MNXR101939

96. MAR07893, EC 2.7.4.6
   ADP + ITP <=> ATP + IDP  (nucleus)
   Genes: NME1-NME2 or NME1 or NME2
   Rhea 30350, 30347; KEGG R00722; MetaNetX MNXR101941

97. MAR08083, EC 3.1.4.35
   cGMP + H2O => GMP + H+  (nucleus)
   Genes: PDE4A or PDE8A or PDE6C or PDE4C or PDE10A or PDE8B or PDE4D or PDE1A or PDE1B or PDE11A or PDE6A or PDE6B or IL18BP or PDE5A or PDE6H or PDE3B or PDE1C or PDE6D or PDE9A or PDE7B or PDE3A or PDE4B or PDE6G or PDE2A or PDE7A
   KEGG R01234; MetaNetX MNXR100078 Closed in the default model.

98. MAR08085, EC 3.1.4.17
   cGMP + H2O => GMP + H+  (Golgi apparatus)
   Genes: PDE4A or PDE8A or PDE6C or PDE4C or PDE10A or PDE8B or PDE4D or PDE1A or PDE1B or PDE11A or PDE6A or PDE6B or IL18BP or PDE5A or PDE6H or PDE3B or PDE1C or PDE6D or PDE9A or PDE7B or PDE3A or PDE4B or PDE6G or PDE2A or PDE7A
   KEGG R01234; MetaNetX MNXR100078 Closed in the default model.

99. MAR08087, EC 3.1.4.17
   cAMP + H2O => AMP + H+  (Golgi apparatus)
   Genes: PDE4A or PDE8A or PDE6C or PDE4C or PDE10A or PDE8B or PDE4D or PDE1A or PDE1B or PDE11A or PDE6A or PDE6B or IL18BP or PDE5A or PDE6H or PDE3B or PDE1C or PDE6D or PDE9A or PDE7B or PDE3A or PDE4B or PDE6G or PDE2A or PDE7A
   KEGG R00191; MetaNetX MNXR95886 Closed in the default model.

100. MAR08443, EC 3.6.1.13
   ADP-glucose + H2O => AMP + glucose-1-phosphate + 2 H+  (cytosol)
   Genes: NUDT5 or ADPRM or NUDT9
   KEGG R00951; MetaNetX MNXR95478

101. MAR08444, EC 3.6.1.13
   ADP-mannose + H2O => AMP + 2 H+ + mannose-1-phosphate  (cytosol)
   Genes: NUDT5 or ADPRM or NUDT9
   KEGG R02677; MetaNetX MNXR95479

102. MAR08445
   ATP + cytidine => ADP + CMP + H+  (mitochondria)
   Genes: UCK1 or UCK2 or UCKL1
   Rhea 24675, 24674; KEGG R00513; MetaNetX MNXR97039

103. MAR08446, EC 3.5.4.5
   cytidine + H2O => NH3 + uridine  (nucleus)
   Genes: AICDA
   KEGG R01878; MetaNetX MNXR97043 Closed in the default model.

104. MAR08461, EC 2.7.4.3
   dCDP + GDP => dCMP + GTP  (cytosol)
   Genes: AK5
   MetaNetX MNXR97057 Closed in the default model.

105. MAR08473, EC 3.5.4.4
   deoxyadenosine + H2O => deoxyinosine + NH3  (extracellular)
   Genes: ADA
   KEGG R02556; MetaNetX MNXR97079

106. MAR08474, EC 3.6.1.5, 3.6.1.6, 3.6.1.42
   ATP + 2 H2O => AMP + 2 H+ + 2 Pi  (extracellular)
   Genes: ENTPD2 or ENTPD1 or ENTPD3 or CANT1 or ENTPD5 or ENTPD8 or ENTPD4 or ENTPD6
   Rhea 20989, 20988; KEGG R00085; MetaNetX MNXR96128 Closed in the default model.

107. MAR08477
   ADP + dCMP + H+ <=> ATP + deoxycytidine  (mitochondria)
   Genes: DCK
   KEGG R01666; MetaNetX MNXR95433

108. MAR08481
   dADP + dGDP => dATP + dGMP  (mitochondria)
   MetaNetX MNXR97324 Closed in the default model.

109. MAR08482, EC 1.8.1.9
   H+ + NADPH + oxidized thioredoxin => NADP+ + thioredoxin  (mitochondria)
   Genes: TXNRD2 or TXNRD3 or TXNRD1
   KEGG R02016; MetaNetX MNXR104766 Closed in the default model.

110. MAR08483, EC 3.6.1.23
   dUTP + H2O => dUMP + H+ + PPi  (nucleus)
   Genes: DUT
   Rhea 10249, 10248; KEGG R02100; MetaNetX MNXR97869

111. MAR08485, EC 3.6.1.6
   H2O + UDP => H+ + Pi + UMP  (Golgi apparatus)
   Genes: CANT1 or ENTPD4 or ENTPD6
   Rhea 64877, 64876; KEGG R00155; MetaNetX MNXR101931

112. MAR08486, EC 2.4.2.1
   adenosine + Pi <=> adenine + ribose-1-phosphate  (cytosol)
   Genes: PNP
   KEGG R01561; MetaNetX MNXR103343

113. MAR08487, EC 3.1.3.5
   H2O + UMP => Pi + uridine  (extracellular)
   Genes: NT5C3A or NT5E
   Rhea 29360, 29359; KEGG R00963; MetaNetX MNXR102032

114. MAR08488, EC 3.6.1.19
   H2O + XTP => H+ + PPi + xanthosine-5-phosphate  (cytosol)
   Genes: ITPA
   KEGG R02720; MetaNetX MNXR102051

115. MAR08489, EC 3.6.1.19
   H2O + ITP => H+ + IMP + PPi  (cytosol)
   Genes: ITPA
   Rhea 29400, 29399; KEGG R00720; MetaNetX MNXR102056

116. MAR04640, EC 2.7.4.4, 2.7.4.9
   ATP + dUMP => ADP + dUDP  (mitochondria)
   Genes: DTYMK
   Evidence: PMID 13363863, 13363863
   Rhea 30656, 30655; KEGG R02098; MetaNetX MNXR105160

117. MAR06625, EC 2.7.1.21
   ATP + deoxyuridine => ADP + dUMP + H+  (mitochondria)
   Genes: TK2
   KEGG R02099; MetaNetX MNXR97817

118. MAR06626, EC 3.1.3.-
   dUMP + H2O => deoxyuridine + Pi  (mitochondria)
   Genes: NT5C or NT5M
   KEGG R02102; MetaNetX MNXR102028

Genes: DUT, ITPA, CMPK1, DTYMK, ENTPD1, ENTPD3, ENTPD8, CMPK2, TK1, ADK, DCK, ENTPD2, DNM2, DNM1L, EEF1A2, DNM1, EFL1, EEF1A1, GFM2, EEF2, GFM1, CANT1, TUFM, ENTPD5, ENTPD4, ENTPD6, DNM3, UCK1, UCK2, UCKL1, PAPSS1, PAPSS2, TK2, DCTD, DCTPP1, DGUOK, ADA, UPP2, UPP1, GART, NT5C, NT5M, POLE4, POLE3, POLD1, POLD3, POLD2, POLD4, POLA2, POLA1, POLE2, POLE, REV3L, POLQ, POLB, POLI, RFC5, TENT4A, POLK, POLM, POLN, MYBBP1A, POLG, POLL, POLH, POLG2, POLR3G, POLR3GL, PAPOLA, PAPOLG, TENT2, PAPOLB, TUT7, TUT4, TUT1, POLR2J, POLR3B, POLR2B, POLR3E, POLR1H, POLR1A, POLR2E, POLRMT, POLR2F, POLR3H, POLR2C, POLR2I, MTPAP, POLR1B, POLR3F, POLR1E, POLR2D, POLR2K, POLR3A, POLR3K, POLR2H, POLR2G, POLR3D, POLR1C, POLR2L, POLR2A, POLR3C, POLR1D, RAD1, RAD9A, ATRIP, TREX2, TREX1, NT5C2, NT5C1A, NT5C3A, NT5E, NT5C3B, NT5C1B, NT5C1B-RDH14, AK5, AK3, NME1-NME2, NME3, NME4, NME5, NME7, NME6, NME1, NME2, AK9, PDE4A, PDE8A, PDE6C, PDE4C, PDE10A, PDE8B, PDE4D, PDE1A, PDE1B, PDE11A, PDE6A, PDE6B, IL18BP, PDE5A, PDE6H, PDE3B, PDE1C, PDE6D, PDE9A, PDE7B, PDE3A, PDE4B, PDE6G, PDE2A, PDE7A, NUDT5, ADPRM, NUDT9, AICDA, TXNRD2, TXNRD3, TXNRD1, PNP